# Fructose and mannose metabolism - Methanococcus maripaludis C6
KEGG pathway mmx00051
Organism: Methanococcus maripaludis C6 (Prokaryotes > Archaea > Methanobacteriota > Methanococcus)
Derived from the reference map by orthology, which does not show that the pathway is active here.
Class: Metabolism > Carbohydrate metabolism

GDP-Man biosynthesis, Fru-6P => GDP-Man (module M01000, complete in this genome)
(1) D-Fructose 6-phosphate <=> D-Mannose 6-phosphate. D-Mannose 6-phosphate <=> D-Fructose 6-phosphate (R00772, EC 5.3.1.8). Catalysed by mannose-1-phosphate guanylyltransferase / mannose-6-phosphate isomerase: MmarC6_1580.
(2) D-Mannose 6-phosphate <=> D-Mannose 1-phosphate (R01818, EC 5.4.2.8). Catalysed by phosphomannomutase: MmarC6_1301.
(3) D-Mannose 1-phosphate => GDP-mannose. GTP + D-Mannose 1-phosphate <=> Diphosphate + GDP-mannose (R00885, EC 2.7.7.13). Catalysed by mannose-1-phosphate guanylyltransferase / mannose-6-phosphate isomerase: MmarC6_1580.

Further reactions
- D-Fructose 1,6-bisphosphate => D-Fructose 6-phosphate. D-Fructose 1,6-bisphosphate + H2O <=> D-Fructose 6-phosphate + Orthophosphate (R00762, EC 3.1.3.11). Catalysed by fructose 1,6-bisphosphate aldolase/phosphatase: MmarC6_0634.
- D-Fructose 1,6-bisphosphate <=> D-Glyceraldehyde 3-phosphate. D-Fructose 1,6-bisphosphate <=> Glycerone phosphate + D-Glyceraldehyde 3-phosphate (R01068, EC 4.1.2.13). Catalysed by fructose 1,6-bisphosphate aldolase/phosphatase: MmarC6_0634; fructose-bisphosphate aldolase / 6-deoxy-5-ketofructose 1-phosphate synthase: MmarC6_0660; fructose-bisphosphate aldolase / 2-amino-3,7-dideoxy-D-threo-hept-6-ulosonate synthase: MmarC6_0201.
- D-Glyceraldehyde 3-phosphate <=> Glycerone phosphate (R01015, EC 5.3.1.1). Catalysed by triosephosphate isomerase (TIM): MmarC6_0200.
- D-Fructose 1-phosphate <=> Glycerone phosphate + D-Glyceraldehyde (R02568, EC 4.1.2.13). Catalysed by fructose 1,6-bisphosphate aldolase/phosphatase: MmarC6_0634; fructose-bisphosphate aldolase / 6-deoxy-5-ketofructose 1-phosphate synthase: MmarC6_0660; fructose-bisphosphate aldolase / 2-amino-3,7-dideoxy-D-threo-hept-6-ulosonate synthase: MmarC6_0201.
- L-Fuculose 1-phosphate => (S)-Lactaldehyde + Glycerone phosphate. L-Fuculose 1-phosphate <=> Glycerone phosphate + (S)-Lactaldehyde (R02262, EC 4.1.2.17). Catalysed by L-fuculose-phosphate aldolase: MmarC6_1486.

Modules complete in this genome
- GDP-Man biosynthesis, Fru-6P => GDP-Man (M01000)
